Organism: Mus musculus
Category: Metabolic
Propagated by homology from PW038716

## Description
A triglyceride (TG, triacylglycerol, TAG, or triacylglyceride) is an ester derived from glycerol and three fatty acids. Triglycerides are the main constituents of body fat in humans and other animals, as well as vegetable fat. They are also present in the blood to enable the bidirectional transference of adipose fat and blood glucose from the liver, and are a major component of human skin oils. (Wikipedia) De novo biosynthesis of triglycerides is also known as the phosphatidic acid pathway, and it is mainly associated with the liver and adipose tissue. All membrane-localized enzymes are coloured dark green in the image. First, dihydroxyacetone phosphate (or glycerone phosphate) from glycolysis is used by the cytosolic enzyme glycerol-3-phosphate dehydrogenase [NAD(+)] to synthesize sn-glycerol 3-phosphate. Second, the mitochondrial outer membrane enzyme glycerol-3-phosphate acyltransferase esterifies an acyl-group to the sn-1 position of sn-glycerol 3-phosphate to form 1-acyl-sn-glycerol 3-phosphate (lysophosphatidic acid or LPA). The next three steps are localized to the endoplasmic reticulum membrane. The enzyme 1-acyl-sn-glycerol-3-phosphate acyltransferase converts LPA into phosphatidic acid (1,2-diacyl-sn-glycerol 3-phosphate) by esterifying an acyl-group to the sn-2 position of the glycerol backbone. Next, magnesium-dependent phosphatidate phosphatase catalyzes the conversion of phosphatidic acid into diacylglycerol. Last, the enzyme diacylglycerol O-acyltransferase synthesizes triacylglycerol from diacylglycerol and a fatty acyl-CoA.

## Proteins
Glycerol-3-phosphate dehydrogenase [NAD(+)], cytoplasmic (Gpd1, P13707)

## Metabolites
Coenzyme A; DG(8:0/i-22:0/0:0); Dihydroxyacetone phosphate; Glycerol 3-phosphate; Heptadecanoyl-CoA; Hydrogen Ion; Isodocosanoyl-CoA; LysoPA(8:0/0:0); NAD; NADH; Octanoyl-CoA; PA(8:0/i-22:0); Phosphate; TG(8:0/i-22:0/17:0); Water

## Reactions among these elements
1. Dihydroxyacetone phosphate + NADH => Glycerol 3-phosphate + NAD; catalysed by Glycerol-3-phosphate dehydrogenase [NAD(+)], cytoplasmic (Gpd1)
2. Octanoyl-CoA + Glycerol 3-phosphate => Coenzyme A + LysoPA(8:0/0:0); catalysed by Glycerol-3-phosphate acyltransferase (Gpam)
3. LysoPA(8:0/0:0) + Isodocosanoyl-CoA => Coenzyme A + PA(8:0/i-22:0); catalysed by 1-Acyl-sn-glycerol-3-phosphate acyltransferase (Agpat2)
4. PA(8:0/i-22:0) + Water => DG(8:0/i-22:0/0:0) + Phosphate; catalysed by Phosphatidate phosphatase (Lpin1)
5. DG(8:0/i-22:0/0:0) + Heptadecanoyl-CoA => TG(8:0/i-22:0/17:0) + Coenzyme A; catalysed by Diacylglycerol O-acyltransferase

Pathway: De Novo Triacylglycerol Biosynthesis TG(8:0/i-22:0/17:0) (PW147774)